curacin A biosynthesis in an organism or community that the file does not name
Subsystem of filtered-Reactions.tbl (DriesClose/Validation-PaRMMoSaHN), a genome-scale metabolic model of an organism or community that the file does not name. It holds 3 reactions and 3 genes.

- H+ + Malonyl-CoA → CO2 + Acetyl-CoA in the cytosol. malonyl-CoA carboxy-lyase (acetyl-CoA-forming) (EC 4.1.1.9), encoded by BCPNCO_10345 or BCPNCO_18235 or BCPNCO_19560.
- Methylmalonyl-CoA → CO2 + Propionyl-CoA in the cytosol. Methylmalonyl-CoA carboxy-lyase (EC 4.1.1.9), encoded by BCPNCO_10345 or BCPNCO_18235 or BCPNCO_19560.
- H+ + L-methylmalonyl-CoA → CO2 + Propionyl-CoA in the cytosol. methylmalonyl-CoA carboxy-lyase (EC 4.1.1.9), encoded by BCPNCO_10345 or BCPNCO_18235 or BCPNCO_19560.

Genes: BCPNCO_10345, BCPNCO_18235, BCPNCO_19560